output_orthofinder_from_UTI89 (PaulineGHG/aucomana): 5-methoxybenzimidazolyl adenosylcobamide biosynthesis from adenosylcobinamide-GDP
Organism: an organism or community that the file does not name
3 reactions and 5 genes.

1. CobT, subunit of dimethylbenzimidazole phosphoribosyltransferase
   β-nicotinate D-ribonucleotide + 5-methoxybenzimidazole => 5-methoxybenzimidazole ribotide phosphate + nicotinate + H+  (cytosol)
   Genes: (ECIAI1_2072) or (ECIAI1_1158) or (ECIAI1_1157)

2. cobalamin 5'-phosphate synthase / cobalamin synthase
   adenosylcobinamide-GDP + 5-methoxybenzimidazole ribotide phosphate => Coα-[α-(5-methoxybenzimidazolyl)]-Coβ-adenosylcobamide 5'-phosphate + GMP + H+  (cytosol)
   Genes: ECIAI1_2073

3. alpha-ribazole-5'-phosphate phosphatase
   Coα-[α-(5-methoxybenzimidazolyl)]-Coβ-adenosylcobamide 5'-phosphate + H2O => Coα-[α-(5-methoxybenzimidazolyl)]-Coβ-adenosylcobamide + phosphate  (cytosol)
   Genes: ECIAI1_0622

Genes: ECIAI1_2072, ECIAI1_1158, ECIAI1_1157, ECIAI1_2073, ECIAI1_0622